Purine synthesis in Haemophilus influenzae 6P18H1
Subsystem of AGORA2 Haemophilus influenzae 6P18H1, a genome-scale metabolic model of Haemophilus influenzae 6P18H1, version 2.01. It holds 11 reactions and 10 genes.
Reactions are grouped by the subsystem they have in other AGORA2 strains.

1. adenylsuccinate lyase (ADSL1r), EC 4.3.2.2
   N6-(1,2-Dicarboxyethyl)-AMP <-> AMP + Fumarate  (cytoplasm)
   Genes: CGSHI6P18H1_RS00630

2. adenylosuccinate lyase (ADSL2r), EC 4.3.2.2
   (S)-2-[5-Amino-1-(5-phospho-D-ribosyl)imidazole-4-carboxamido]succinate <-> 5-Amino-1-(5-Phospho-D-ribosyl)imidazole-4-carboxamide + Fumarate  (cytoplasm)
   Genes: CGSHI6P18H1_RS00630

3. Phosphoribosylaminoimidazolecarboxamide Formyltransferase (AICART), EC 2.1.2.3
   10-Formyltetrahydrofolate + 5-Amino-1-(5-Phospho-D-ribosyl)imidazole-4-carboxamide <-> 5-Formamido-1-(5-phospho-D-ribosyl)imidazole-4-carboxamide + 5,6,7,8-Tetrahydrofolate  (cytoplasm)
   Genes: 521004.3.938_12.peg

4. IMP Cyclohydrolase (IMPC), EC 2.1.2.3, 3.5.4.10
   H2O + IMP <-> 5-Formamido-1-(5-phospho-D-ribosyl)imidazole-4-carboxamide  (cytoplasm)
   Genes: 521004.3.938_12.peg

5. Glutamine Phosphoribosyldiphosphate Amidotransferase (GLUPRT), EC 2.4.2.14
   L-glutamine + H2O + 5-Phospho-alpha-D-ribose 1-diphosphate -> L-glutamate + Diphosphate + 5-Phospho-beta-D-ribosylamine  (cytoplasm)
   Genes: 521004.3.1011.peg

6. phosphoribosylglycinamide synthetase (PRAGS), EC 6.3.4.13
   ATP + Glycine + 5-Phospho-beta-D-ribosylamine -> ADP + N1-(5-Phospho-D-ribosyl)glycinamide + H+ + phosphate  (cytoplasm)
   Genes: 521004.3.939.peg

7. phosphoribosylglycinamide formyltransferase, irreversible (GARFTi), EC 2.1.2.2
   10-Formyltetrahydrofolate + N1-(5-Phospho-D-ribosyl)glycinamide -> N2-Formyl-N1-(5-phospho-D-ribosyl)glycinamide + H+ + 5,6,7,8-Tetrahydrofolate  (cytoplasm)
   Genes: 521004.3.248_3.peg

8. Phosphoribosylformylglycinamidine Synthase (PRFGS), EC 6.3.5.3
   ATP + N2-Formyl-N1-(5-phospho-D-ribosyl)glycinamide + L-glutamine + H2O -> ADP + 2-(Formamido)-N1-(5-phospho-D-ribosyl)acetamidine + L-glutamate + H+ + phosphate  (cytoplasm)
   Genes: 521004.3.785_5_6.peg or 521004.3.785_5_6.peg

9. phosphoribosylaminoimidazole synthase (PRAIS), EC 6.3.3.1
   ATP + 2-(Formamido)-N1-(5-phospho-D-ribosyl)acetamidine -> ADP + 5-amino-1-(5-phospho-D-ribosyl)imidazole + 2 H+ + phosphate  (cytoplasm)
   Genes: 521004.3.247_8.peg

10. Phosphoribosylaminoimidazole carboxylase (AIRC4), EC 4.1.1.21
   5-amino-1-(5-phospho-D-ribosyl)imidazole + ATP + Bicarbonate -> 5-amino-1-(5-phospho-D-ribosyl)imidazole-4-carboxylate + ADP + H+ + phosphate  (cytoplasm)
   Genes: 521004.3.969_22.peg or 521004.3.970_9.peg

11. phosphoribosylaminoimidazolesuccinocarboxamide synthase (PRASCSi), EC 6.3.2.6
   5-amino-1-(5-phospho-D-ribosyl)imidazole-4-carboxylate + L-aspartate + ATP -> (S)-2-[5-Amino-1-(5-phospho-D-ribosyl)imidazole-4-carboxamido]succinate + ADP + H+ + phosphate  (cytoplasm)
   Genes: 521004.3.1440_10.peg